# 2-Oxocarboxylic acid metabolism - Oryza brachyantha (malo sina)
KEGG pathway obr01210
Organism: Oryza brachyantha (malo sina) (Eukaryotes > Plants > Monocots > Grass family)
Genes are placed on KEGG's reference pathway by orthology. The organism may not use every step.
Class: Pathway map

2-Oxocarboxylic acids, also called 2-oxo acids and alpha-keto acids, are the most elementary set of metabolites that includes pyruvate (2-oxopropanoate), 2-oxobutanoate, oxaloacetate (2-oxosuccinate) and 2-oxoglutarate. This diagram illustrates the architecture of chain extension and modification reaction modules for 2-oxocarboxylic acids. The chain extension module RM001 is a tricarboxylic pathway where acetyl-CoA derived carbon is used to extend the chain length by one. The chain modification modules RM002 (including RM032) and RM033, together with a reductive amination step (RC00006 or RC00036), generate basic and branched-chain amino acids, respectively. The modification module RM030 is used in the biosynthesis of glucosinolates, a class of plant secondary metabolites, for conversion to oxime followed by addition of thio-glucose moiety. Furthermore, the chain extension from 2-oxoadipate to 2-oxosuberate is followed by coenzyme B biosynthesis in methonogenic archaea.

Valine/isoleucine biosynthesis, pyruvate => valine / 2-oxobutanoate => isoleucine (module M00019, complete in this genome)
1) Pyruvate => (S)-2-Acetolactate. (S)-2-Acetolactate + CO2 <=> 2 Pyruvate (R00226, EC 2.2.1.6). Catalysed by acetolactate synthase I/II/III large subunit: 102711797, 102721053; acetolactate synthase I/III small subunit: 102710449, 102716560.
2) (S)-2-Acetolactate <=> 3-Hydroxy-3-methyl-2-oxobutanoic acid (R05071, EC 1.1.1.86). Catalysed by ketol-acid reductoisomerase: 102708620, 102709503.
3) 3-Hydroxy-3-methyl-2-oxobutanoic acid => (R)-2,3-Dihydroxy-3-methylbutanoate. (R)-2,3-Dihydroxy-3-methylbutanoate + NADP+ <=> 3-Hydroxy-3-methyl-2-oxobutanoic acid + NADPH + H+ (R04440, EC 1.1.1.86). Catalysed by ketol-acid reductoisomerase: 102708620, 102709503.
  Alternative to steps 2-3: (S)-2-Acetolactate => (R)-2,3-Dihydroxy-3-methylbutanoate. (R)-2,3-Dihydroxy-3-methylbutanoate + NADP+ <=> (S)-2-Acetolactate + NADPH + H+ (R04439, EC 1.1.1.86). Catalysed by ketol-acid reductoisomerase: 102708620, 102709503.
4) (R)-2,3-Dihydroxy-3-methylbutanoate => 3-Methyl-2-oxobutanoic acid. (R)-2,3-Dihydroxy-3-methylbutanoate <=> 3-Methyl-2-oxobutanoic acid + H2O (R04441, EC 4.2.1.9). Catalysed by dihydroxy-acid dehydratase: 102723074.
5) 3-Methyl-2-oxobutanoic acid <=> L-Valine. L-Valine + 2-Oxoglutarate <=> 3-Methyl-2-oxobutanoic acid + L-Glutamate (R01214, EC 2.6.1.42). Catalysed by branched-chain amino acid aminotransferase: 102706925, 102707583, 102711686, 102712203.
6) New starting compound: 2-Oxobutanoate => (S)-2-Aceto-2-hydroxybutanoate. Pyruvate + 2-Oxobutanoate <=> (S)-2-Aceto-2-hydroxybutanoate + CO2 (R08648, EC 2.2.1.6). Catalysed by acetolactate synthase I/II/III large subunit: 102711797, 102721053; acetolactate synthase I/III small subunit: 102710449, 102716560.
7) (S)-2-Aceto-2-hydroxybutanoate <=> (R)-3-Hydroxy-3-methyl-2-oxopentanoate (R05069, EC 1.1.1.86). Catalysed by ketol-acid reductoisomerase: 102708620, 102709503.
8) (R)-3-Hydroxy-3-methyl-2-oxopentanoate => (R)-2,3-Dihydroxy-3-methylpentanoate. (R)-2,3-Dihydroxy-3-methylpentanoate + NADP+ <=> (R)-3-Hydroxy-3-methyl-2-oxopentanoate + NADPH + H+ (R05068, EC 1.1.1.86). Catalysed by ketol-acid reductoisomerase: 102708620, 102709503.
9) (R)-2,3-Dihydroxy-3-methylpentanoate => (S)-3-Methyl-2-oxopentanoic acid. (R)-2,3-Dihydroxy-3-methylpentanoate <=> (S)-3-Methyl-2-oxopentanoic acid + H2O (R05070, EC 4.2.1.9). Catalysed by dihydroxy-acid dehydratase: 102723074.
10) (S)-3-Methyl-2-oxopentanoic acid <=> L-Isoleucine. L-Isoleucine + 2-Oxoglutarate <=> (S)-3-Methyl-2-oxopentanoic acid + L-Glutamate (R02199, EC 2.6.1.42). Catalysed by branched-chain amino acid aminotransferase: 102706925, 102707583, 102711686, 102712203.

Citrate cycle, first carbon oxidation, oxaloacetate => 2-oxoglutarate (module M00010, complete in this genome)
1) Oxaloacetate + Acetyl-CoA => Citrate. Citrate + CoA <=> Acetyl-CoA + H2O + Oxaloacetate (R00351, EC 2.3.3.1). Catalysed by citrate synthase: 102713244, 102718424.
2) Citrate => Isocitrate. Citrate <=> cis-Aconitate + H2O (R01325, EC 4.2.1.3). Catalysed by aconitate hydratase: 102702923, 102713107. Then: Isocitrate <=> cis-Aconitate + H2O (R01900, EC 4.2.1.3). Catalysed by aconitate hydratase: 102702923, 102713107. Alternatively: Citrate <=> Isocitrate (R01324, EC 4.2.1.3). Catalysed by aconitate hydratase: 102702923, 102713107.
3) Isocitrate => 2-Oxoglutarate. Isocitrate + NADP+ <=> Oxalosuccinate + NADPH + H+ (R01899, EC 1.1.1.42). Catalysed by isocitrate dehydrogenase: 102704611, 102707215, 102712027, 102715519. Then: Oxalosuccinate <=> 2-Oxoglutarate + CO2 (R00268, EC 1.1.1.42). Catalysed by isocitrate dehydrogenase: 102704611, 102707215, 102712027, 102715519. Alternatively: Isocitrate + NADP+ <=> 2-Oxoglutarate + CO2 + NADPH + H+ (R00267, EC 1.1.1.42). Catalysed by isocitrate dehydrogenase: 102704611, 102707215, 102712027, 102715519. Alternatively: Isocitrate + NAD+ <=> 2-Oxoglutarate + CO2 + NADH + H+ (R00709, EC 1.1.1.41). Catalysed by isocitrate dehydrogenase (NAD+): 102701256, 102710341, 102715731.

Ornithine biosynthesis, glutamate => ornithine (module M00028, complete in this genome)
1) L-Glutamate => N-Acetyl-L-glutamate. Acetyl-CoA + L-Glutamate <=> CoA + N-Acetyl-L-glutamate (R00259, EC 2.3.1.1). Catalysed by glutamate N-acetyltransferase / amino-acid N-acetyltransferase: 102718722; amino-acid N-acetyltransferase: 102701994, 102711002.
2) N-Acetyl-L-glutamate => N-Acetyl-L-glutamate 5-phosphate. ATP + N-Acetyl-L-glutamate <=> ADP + N-Acetyl-L-glutamate 5-phosphate (R02649, EC 2.7.2.8). Catalysed by acetylglutamate kinase: 102711692, 102718802.
3) N-Acetyl-L-glutamate 5-phosphate => N-Acetyl-L-glutamate 5-semialdehyde. N-Acetyl-L-glutamate 5-semialdehyde + Orthophosphate + NADP+ <=> N-Acetyl-L-glutamate 5-phosphate + NADPH + H+ (R03443, EC 1.2.1.38). Catalysed by N-acetyl-gamma-glutamyl-phosphate reductase: 102707102, 102708927.
4) N-Acetyl-L-glutamate 5-semialdehyde => N-Acetylornithine. N-Acetylornithine + 2-Oxoglutarate <=> N-Acetyl-L-glutamate 5-semialdehyde + L-Glutamate (R02283, EC 2.6.1.11). Catalysed by acetylornithine aminotransferase: 102702099.
5) N-Acetylornithine => L-Ornithine. N-Acetylornithine + H2O <=> Acetate + L-Ornithine (R00669, EC 3.5.1.14, 3.5.1.16). Catalysed by acetylornithine deacetylase: 102720678; aminoacylase: 102711640, 102713551. Alternatively: N-Acetylornithine + L-Glutamate <=> L-Ornithine + N-Acetyl-L-glutamate (R02282, EC 2.3.1.35). Catalysed by glutamate N-acetyltransferase / amino-acid N-acetyltransferase: 102718722.

Leucine biosynthesis, 2-oxoisovalerate => 2-oxoisocaproate (module M00432, complete in this genome)
1) 3-Methyl-2-oxobutanoic acid + Acetyl-CoA => alpha-Isopropylmalate. alpha-Isopropylmalate + CoA <=> Acetyl-CoA + 3-Methyl-2-oxobutanoic acid + H2O (R01213, EC 2.3.3.13). Catalysed by 2-isopropylmalate synthase: 102700842, 102719164.
2) alpha-Isopropylmalate => (2R,3S)-3-Isopropylmalate. alpha-Isopropylmalate <=> 2-Isopropylmaleate + H2O (R03968, EC 4.2.1.33). Catalysed by 3-isopropylmalate/(R)-2-methylmalate dehydratase large subunit: 102714893; 3-isopropylmalate/(R)-2-methylmalate dehydratase small subunit: 102717315. Then: (2R,3S)-3-Isopropylmalate <=> 2-Isopropylmaleate + H2O (R04001, EC 4.2.1.33). Catalysed by 3-isopropylmalate/(R)-2-methylmalate dehydratase large subunit: 102714893; 3-isopropylmalate/(R)-2-methylmalate dehydratase small subunit: 102717315.
3) (2R,3S)-3-Isopropylmalate => 4-Methyl-2-oxopentanoate. (2R,3S)-3-Isopropylmalate + NAD+ <=> (2S)-2-Isopropyl-3-oxosuccinate + NADH + H+ (R04426, EC 1.1.1.85). Catalysed by 3-isopropylmalate dehydrogenase: 102700224. Then: 4-Methyl-2-oxopentanoate + CO2 <=> (2S)-2-Isopropyl-3-oxosuccinate (R01652). Non-enzymatic.

Isoleucine biosynthesis, pyruvate => 2-oxobutanoate (module M00535, partly present)
1) Pyruvate => (R)-2-Methylmalate. Reaction R07399. No gene is listed for this step.
2) (R)-2-Methylmalate => 2-Methylmaleate. (R)-2-Methylmalate <=> 2-Methylmaleate + H2O (R03896, EC 4.2.1.35). Catalysed by 3-isopropylmalate/(R)-2-methylmalate dehydratase large subunit: 102714893; 3-isopropylmalate/(R)-2-methylmalate dehydratase small subunit: 102717315.
3) 2-Methylmaleate => D-erythro-3-Methylmalate. 2-Methylmaleate + H2O <=> D-erythro-3-Methylmalate (R03898, EC 4.2.1.35). Catalysed by 3-isopropylmalate/(R)-2-methylmalate dehydratase large subunit: 102714893; 3-isopropylmalate/(R)-2-methylmalate dehydratase small subunit: 102717315.
4) D-erythro-3-Methylmalate => 2-Oxobutanoate. 2-Oxobutanoate + CO2 + NADH + H+ <=> D-erythro-3-Methylmalate + NAD+ (R00994, EC 1.1.1.85). Catalysed by 3-isopropylmalate dehydrogenase: 102700224.

Further reactions
  L-Aspartate => 4-Phospho-L-aspartate. ATP + L-Aspartate <=> ADP + 4-Phospho-L-aspartate (R00480, EC 2.7.2.4). Catalysed by aspartate kinase: 102707481, 102716143, 102717401.
  4-Phospho-L-aspartate => L-Aspartate 4-semialdehyde. L-Aspartate 4-semialdehyde + Orthophosphate + NADP+ <=> 4-Phospho-L-aspartate + NADPH + H+ (R02291, EC 1.2.1.11). Catalysed by aspartate-semialdehyde dehydrogenase: 102722004.
  2-Oxoglutarate <=> L-Glutamate. L-Alanine + 2-Oxoglutarate <=> Pyruvate + L-Glutamate (R00258, EC 2.6.1.2). Catalysed by alanine transaminase: 102705008, 102705284, 102712510, 102713101, 102722143; glutamate--glyoxylate aminotransferase: 102712276.
  Links 2-Oxoglutarate + L-Phenylalanine and L-Glutamate + Phenylpyruvate. L-Phenylalanine + 2-Oxoglutarate <=> Phenylpyruvate + L-Glutamate (R00694, EC 2.6.1.1). Catalysed by aspartate aminotransferase, chloroplastic: 102701516; aspartate aminotransferase, cytoplasmic: 102702612; aspartate aminotransferase, mitochondrial: 102715862, 102716016.
  Links 2-Oxoglutarate + L-Tyrosine and L-Glutamate + 3-(4-Hydroxyphenyl)pyruvate. L-Tyrosine + 2-Oxoglutarate <=> 3-(4-Hydroxyphenyl)pyruvate + L-Glutamate (R00734, EC 2.6.1.1). Catalysed by aspartate aminotransferase, chloroplastic: 102701516; aspartate aminotransferase, cytoplasmic: 102702612; aspartate aminotransferase, mitochondrial: 102715862, 102716016.
  2-Oxoglutarate => Succinyl-CoA. 2-Oxoglutarate + CoA + NAD+ <=> Succinyl-CoA + CO2 + NADH + H+ (R08549, EC 1.2.1.105). Catalysed by 2-oxoglutarate dehydrogenase E1 component: 102704265, 102712073; dihydrolipoyl dehydrogenase: 102707264, 102708656, 102712318; 2-oxoglutarate dehydrogenase E2 component (dihydrolipoamide succinyltransferase): 102707000, 102713181.
  2-Oxoadipate => Glutaryl-CoA. 2-Oxoadipate + CoA + NAD+ <=> Glutaryl-CoA + CO2 + NADH + H+ (R01933, EC 1.2.1.-). Catalysed by dihydrolipoyl dehydrogenase: 102707264, 102708656, 102712318; 2-oxoglutarate dehydrogenase E2 component (dihydrolipoamide succinyltransferase): 102707000, 102713181.
  Pyruvate => Acetyl-CoA. Pyruvate + CoA + NAD+ <=> Acetyl-CoA + CO2 + NADH + H+ (R00209, EC 1.2.1.104). Catalysed by pyruvate dehydrogenase E1 component subunit alpha: 102708250, 102716846, 102722954; pyruvate dehydrogenase E1 component subunit beta: 102703538, 102712383, 102717415, 102719045; dihydrolipoyl dehydrogenase: 102707264, 102708656, 102712318; pyruvate dehydrogenase E2 component (dihydrolipoyllysine-residue acetyltransferase): 102699713, 102713292, 102713554, 102713977, 102716307, 102721889.
  3-Methyl-2-oxobutanoic acid => 2-Methylpropanoyl-CoA. 3-Methyl-2-oxobutanoic acid + CoA + NAD+ <=> 2-Methylpropanoyl-CoA + CO2 + NADH + H+ (R01210, EC 1.2.1.25). Catalysed by 2-oxoisovalerate dehydrogenase E1 component subunit alpha: 102700387; 2-oxoisovalerate dehydrogenase E1 component subunit beta: 102722510; dihydrolipoyl dehydrogenase: 102707264, 102708656, 102712318; 2-oxoisovalerate dehydrogenase E2 component (dihydrolipoyl transacylase): 102699738.
  2-Oxobutanoate <=> (S)-2-Aminobutanoate. (S)-2-Aminobutanoate + 2-Oxoglutarate <=> 2-Oxobutanoate + L-Glutamate (R10991, EC 2.6.1.42). Catalysed by branched-chain amino acid aminotransferase: 102706925, 102707583, 102711686, 102712203.
  2-Oxobutanoate <=> (S)-2-Aminobutanoate. L-Alanine + 2-Oxobutanoate <=> Pyruvate + (S)-2-Aminobutanoate (R10992, EC 2.6.1.44). Catalysed by alanine-glyoxylate transaminase / (R)-3-amino-2-methylpropionate-pyruvate transaminase: 102703014, 102704498, 102723055.
  (S)-3-Methyl-2-oxopentanoic acid => (S)-2-Methylbutanoyl-CoA. (S)-3-Methyl-2-oxopentanoic acid + CoA + NAD+ <=> (S)-2-Methylbutanoyl-CoA + CO2 + NADH + H+ (R03171, EC 1.2.1.25). Catalysed by 2-oxoisovalerate dehydrogenase E1 component subunit alpha: 102700387; 2-oxoisovalerate dehydrogenase E1 component subunit beta: 102722510; dihydrolipoyl dehydrogenase: 102707264, 102708656, 102712318; 2-oxoisovalerate dehydrogenase E2 component (dihydrolipoyl transacylase): 102699738.
  Oxaloacetate <=> L-Aspartate. L-Aspartate + 2-Oxoglutarate <=> Oxaloacetate + L-Glutamate (R00355, EC 2.6.1.1). Catalysed by aspartate aminotransferase, chloroplastic: 102701516; aspartate aminotransferase, cytoplasmic: 102702612; aspartate aminotransferase, mitochondrial: 102715862, 102716016.
  alpha-Isopropylmalate => (2R,3S)-3-Isopropylmalate. (2R,3S)-3-Isopropylmalate <=> alpha-Isopropylmalate (R10170, EC 4.2.1.33). Catalysed by 3-isopropylmalate/(R)-2-methylmalate dehydratase large subunit: 102714893; 3-isopropylmalate/(R)-2-methylmalate dehydratase small subunit: 102717315.
  (2R,3S)-3-Isopropylmalate => 4-Methyl-2-oxopentanoate. (2R,3S)-3-Isopropylmalate + NAD+ <=> 4-Methyl-2-oxopentanoate + CO2 + NADH + H+ (R10052, EC 1.1.1.85). Catalysed by 3-isopropylmalate dehydrogenase: 102700224.
  4-Methyl-2-oxopentanoate <=> L-Leucine. L-Leucine + 2-Oxoglutarate <=> 4-Methyl-2-oxopentanoate + L-Glutamate (R01090, EC 2.6.1.42). Catalysed by branched-chain amino acid aminotransferase: 102706925, 102707583, 102711686, 102712203.
  4-Methyl-2-oxopentanoate => 3-Methylbutanoyl-CoA. 4-Methyl-2-oxopentanoate + CoA + NAD+ <=> 3-Methylbutanoyl-CoA + CO2 + NADH + H+ (R01651, EC 1.2.1.25). Catalysed by 2-oxoisovalerate dehydrogenase E1 component subunit alpha: 102700387; 2-oxoisovalerate dehydrogenase E1 component subunit beta: 102722510; dihydrolipoyl dehydrogenase: 102707264, 102708656, 102712318; 2-oxoisovalerate dehydrogenase E2 component (dihydrolipoyl transacylase): 102699738.
  L-Alanine <=> Pyruvate. L-Alanine + Glyoxylate <=> Pyruvate + Glycine (R00369, EC 2.6.1.44). Catalysed by alanine-glyoxylate transaminase / (R)-3-amino-2-methylpropionate-pyruvate transaminase: 102703014, 102704498, 102723055; alanine-glyoxylate transaminase / serine-glyoxylate transaminase / serine-pyruvate transaminase: 102706217; glutamate--glyoxylate aminotransferase: 102712276.
  2-(2'-Methylthio)ethylmalic acid <=> 3-(2'-Methylthio)ethylmalic acid (R08620, EC 4.2.1.170). Catalysed by 3-isopropylmalate/(R)-2-methylmalate dehydratase large subunit: 102714893.
  Links 2-Oxo-5-methylthiopentanoic acid and Homomethionine. 2-Oxo-5-methylthiopentanoic acid + L-Amino acid <=> Homomethionine + 2-Oxo acid (R08622, EC 2.6.1.-). Catalysed by branched-chain amino acid aminotransferase: 102706925, 102707583, 102711686, 102712203.
  2-(3'-Methylthio)propylmalic acid <=> 3-(3'-Methylthio)propylmalic acid (R08624, EC 4.2.1.170). Catalysed by 3-isopropylmalate/(R)-2-methylmalate dehydratase large subunit: 102714893.
  Links 2-Oxo-6-methylthiohexanoic acid and Dihomomethionine. 2-Oxo-6-methylthiohexanoic acid + L-Amino acid <=> Dihomomethionine + 2-Oxo acid (R08626, EC 2.6.1.-). Catalysed by branched-chain amino acid aminotransferase: 102706925, 102707583, 102711686, 102712203.
  2-(4'-Methylthio)butylmalic acid <=> 3-(4'-Methylthio)butylmalic acid (R08628, EC 4.2.1.170). Catalysed by 3-isopropylmalate/(R)-2-methylmalate dehydratase large subunit: 102714893.
  2-(5'-Methylthio)pentylmalic acid <=> 3-(5'-Methylthio)pentylmalic acid (R08634, EC 4.2.1.170). Catalysed by 3-isopropylmalate/(R)-2-methylmalate dehydratase large subunit: 102714893.
  2-(6'-Methylthio)hexylmalic acid <=> 3-(6'-Methylthio)hexylmalic acid (R08641, EC 4.2.1.170). Catalysed by 3-isopropylmalate/(R)-2-methylmalate dehydratase large subunit: 102714893.
  2-(7'-Methylthio)heptylmalic acid <=> 3-(7'-Methylthio)heptylmalic acid (R08645, EC 4.2.1.170). Catalysed by 3-isopropylmalate/(R)-2-methylmalate dehydratase large subunit: 102714893.

Modules complete in this genome
  Valine/isoleucine biosynthesis, pyruvate => valine / 2-oxobutanoate => isoleucine (M00019)
  Ornithine biosynthesis, glutamate => ornithine (M00028)
  Citrate cycle, first carbon oxidation, oxaloacetate => 2-oxoglutarate (M00010)
  Citrate cycle, second carbon oxidation, 2-oxoglutarate => oxaloacetate (M00011)
  Leucine biosynthesis, 2-oxoisovalerate => 2-oxoisocaproate (M00432)
  Pyruvate oxidation, pyruvate => acetyl-CoA (M00307)
